One subsystem of Model Exported from COBRA Toolbox (ashi198/GSMM_internship), a genome-scale metabolic model of an organism or community that the file does not name: 4 reactions and 3 genes.
The model file names no subsystems; reactions are grouped by the subsystem or pathway that their identifiers have in BiGG, VMH, KEGG or MetaCyc, so a group may be only a fragment of its pathway.

1. 1-Acyl-glycerone-3-phosphate:long-chain-alcohol O-3-phospho-2-oxopropanyltransferase
   Long-chain alcohol + Acylglycerone phosphate <-> Long-chain acid anion + O-Alkylglycerone phosphate  (unknownCompartment1)
   Genes: COBRAProtein66 [WP_102297251.1]
   Note: Included by getKEGGModelForOrganism (using HMMs)

2. plasmenylethanolamine 2-acylhydrolase
   H2O + O-1-Alk-1-enyl-2-acyl-sn-glycero-3-phosphoethanolamine <-> Carboxylate + 1-(1-Alkenyl)-sn-glycero-3-phosphoethanolamine  (unknownCompartment1)
   Genes: COBRAProtein364 [WP_102299109.1]
   Note: Included by getKEGGModelForOrganism (using HMMs)

3. plasmanylcholine 2-acylhydrolase
   H2O + 1-Radyl-2-acyl-sn-glycero-3-phosphocholine <-> Carboxylate + 1-Organyl-2-lyso-sn-glycero-3-phosphocholine  (unknownCompartment1)
   Genes: COBRAProtein364 [WP_102299109.1]
   Note: Included by getKEGGModelForOrganism (using HMMs)

4. Acyl-CoA:1-alkyl-sn-glycero-3-phosphocholine O-acyltransferase
   Acyl-CoA + 1-Organyl-2-lyso-sn-glycero-3-phosphocholine <-> CoA + 1-Radyl-2-acyl-sn-glycero-3-phosphocholine  (unknownCompartment1)
   Genes: COBRAProtein138 [WP_029225803.1]

Subsystem: Ether lipid metabolism